fatty acid salvage in an organism that the file does not name
Subsystem of halo_metacycmodel_60 (Halo-GEM), a genome-scale metabolic model of an organism that the file does not name. It holds 5 reactions and 4 genes.

- (2E)-dec-2-enoyl-CoA + H2O → (S)-3-hydroxydecanoyl-CoA in the system. trans-Delta2-decenoyl-CoA hydratase (EC 4.2.1.17), encoded by g3307. PMID 5808333, 13499425.
- (S)-3-hydroxydecanoyl-CoA + NAD+ → 3-oxodecanoyl-CoA + NADH + H+ in the system. (S)-3-hydroxydecanoyl-CoA dehydrogenase (EC 1.1.1.35), encoded by g3307. PMID 9003397.
- coenzyme A + 3-oxodecanoyl-CoA → acetyl-CoA + octanoyl-CoA in the system. acetyl-CoA C-octanoyltransferase (EC 2.3.1.16), encoded by g3308.
- octanoyl-CoA + Malonyl-acyl-carrierprotein- + H+ → 3-oxodecanoyl-acp + CO2 + coenzyme A in the system. beta-ketodecanoyl-[acyl-carrier-protein] synthase (EC 2.3.1.207), encoded by g3259. PMID 22753057.
- ATP + coenzyme A + decanoate → AMP + decanoyl-CoA + diphosphate in the system. decanoate--CoA ligase (EC 6.2.1.3), encoded by g3257.